Threonine and Lysine Metabolism in an organism or community that the file does not name
Subsystem of SRR9219822.asm1 (Gibbons-Lab/2021_microbiome_course_data), a genome-scale metabolic model of an organism or community that the file does not name. It holds 18 reactions and 31 genes.
The model file names no subsystems; reactions are grouped by the subsystem or pathway that their identifiers have in BiGG, VMH, KEGG or MetaCyc, so a group may be only a fragment of its pathway.

1. Aminopropanol dehydrogenase reversible, EC 1.1.1.75, 2.3.1.37
   Aminoacetone + H+ + Nicotinamide adenine dinucleotide - reduced <=> 1-Aminopropan-2-ol + Nicotinamide adenine dinucleotide  (cytosol)
   Genes: k141_0_51

2. Aspartate kinase, EC 2.7.2.4
   L-Aspartate + ATP <=> 4-Phospho-L-aspartate + ADP  (cytosol)
   Genes: k141_0_44 or k141_174_8 or k141_248_1

3. Aspartate-semialdehyde dehydrogenase, EC 1.2.1.11
   L-Aspartate 4-semialdehyde + Nicotinamide adenine dinucleotide phosphate + Phosphate <=> 4-Phospho-L-aspartate + H+ + Nicotinamide adenine dinucleotide phosphate - reduced  (cytosol)
   Genes: k141_144_45 or k141_202_92

4. L-allo-threonine dehydrogenase, EC 1.1.1.381
   L-Allo-threonine + Nicotinamide adenine dinucleotide phosphate <=> L-2-Amino-3-oxobutanoate + H+ + Nicotinamide adenine dinucleotide phosphate - reduced  (cytosol)
   Genes: k141_8_36

5. Homoserine dehydrogenase (NADPH), EC 1.1.1.3
   L-Homoserine + Nicotinamide adenine dinucleotide phosphate <=> L-Aspartate 4-semialdehyde + H+ + Nicotinamide adenine dinucleotide phosphate - reduced  (cytosol)
   Genes: k141_0_44 or k141_174_8

6. Dihydrodipicolinate synthase
   L-Aspartate 4-semialdehyde + Pyruvate => 2,3-Dihydrodipicolinate + 2 H2O + H+  (cytosol)
   Genes: k141_165_21

7. Dihydrodipicolinate reductase (NADPH), EC 1.3.1.26
   2,3-Dihydrodipicolinate + H+ + Nicotinamide adenine dinucleotide phosphate - reduced => Nicotinamide adenine dinucleotide phosphate + 2,3,4,5-Tetrahydrodipicolinate  (cytosol)
   Genes: k141_306_80

8. Tetrahydrodipicolinate succinylase, EC 2.3.1.117
   H2O + Succinyl-CoA + 2,3,4,5-Tetrahydrodipicolinate => Coenzyme A + N-Succinyl-2-L-amino-6-oxoheptanedioate  (cytosol)
   Genes: k141_253_3 or k141_34_31

9. Succinyldiaminopimelate transaminase, EC 2.6.1.17
   2-Oxoglutarate + N-Succinyl-LL-2,6-diaminoheptanedioate <=> L-Glutamate + N-Succinyl-2-L-amino-6-oxoheptanedioate  (cytosol)
   Genes: k141_153_28 or k141_157_4 or k141_163_56 or k141_202_22 or k141_207_43 or k141_218_27 or k141_41_2 or k141_81_5

10. Homoserine kinase, EC 2.7.1.39
   ATP + L-Homoserine => ADP + H+ + O-Phospho-L-homoserine  (cytosol)
   Genes: k141_174_7

11. Threonine synthase, EC 4.2.3.1
   H2O + O-Phospho-L-homoserine => Phosphate + L-Threonine  (cytosol)
   Genes: k141_174_6

12. Threonine aldolase, EC 4.1.2.48, 4.1.2.5
   L-Threonine => Acetaldehyde + Glycine  (cytosol)
   Genes: k141_307_32 or k141_308_6

13. Phospho-L-threonine phosphatase (periplasmic), EC 3.1.3
   H2O + L-Threonine O-3-phosphate => Phosphate + L-Threonine  (periplasm)
   Genes: k141_102_17 or k141_274_35

14. Succinyl-diaminopimelate desuccinylase, EC 3.5.1.18
   H2O + N-Succinyl-LL-2,6-diaminoheptanedioate => LL-2,6-Diaminoheptanedioate + Succinate  (cytosol)
   Genes: k141_165_13

15. Diaminopimelate epimerase, EC 5.1.1.7
   LL-2,6-Diaminoheptanedioate <=> Meso-2,6-Diaminoheptanedioate  (cytosol)
   Genes: k141_84_43

16. Diaminopimelate decarboxylase, EC 4.1.1.20
   Meso-2,6-Diaminoheptanedioate + H+ => CO2 + L-Lysine  (cytosol)
   Genes: k141_305_35

17. Lysine decarboxylase, EC 4.1.1.18
   H+ + L-Lysine => 1,5-Diaminopentane + CO2  (cytosol)
   Genes: k141_295_1 or k141_38_69 or k141_38_83

18. L-allo-Threonine Aldolase
   L-Allo-threonine => Acetaldehyde + Glycine  (cytosol)
   Genes: k141_307_32 or k141_308_6

Genes: k141_0_51, k141_144_45, k141_202_92, k141_0_44, k141_174_8, k141_248_1, k141_8_36, k141_305_35, k141_84_43, k141_306_80, k141_165_21, k141_174_7, k141_295_1, k141_38_69, k141_38_83, k141_102_17, k141_274_35, k141_165_13, k141_153_28, k141_157_4, k141_163_56, k141_202_22, k141_207_43, k141_218_27, k141_41_2, k141_81_5, k141_253_3, k141_34_31, k141_307_32, k141_308_6, k141_174_6